superpathway of chorismate metabolism in Lactobacillus gasseri
Subsystem of Lactobacillus gasseri strain 497_LGAS (Tjmoutinho/Lactobacillus), a genome-scale metabolic model of Lactobacillus gasseri. It holds 3 reactions and 1 gene.
The model file names no subsystems; reactions are grouped by the subsystem or pathway that their identifiers have in BiGG, VMH, KEGG or MetaCyc, so a group may be only a fragment of its pathway.

reaction | equation | compartment | EC | gene rule | PMID
rxn00299_c: GTP 7,8-8,9-dihydrolase | H2O + GTP → Formate + H+ + 7,8-Dihydroneopterin 3'-triphosphate | cytosol | 3.5.4.16 | 1596__SBML_DOTSBML_DOT__peg.1850 | -
rxn08333_c: 1,4-dihydroxy-2-naphthoate octaprenyltransferase | 1-4-Dihydroxy-2-naphthoate + Farnesylfarnesylgeraniol → CO2 + PPi + 2-Demethylmenaquinol 8 | cytosol | 2.5.1.74 | - | -
rxn08130_c: S-adenosylmethione:2-demthylmenaquinole methyltransferase (menaquinone 8) | S-Adenosyl-L-methionine + 2-Demethylmenaquinol 8 → S-Adenosyl-homocysteine + H+ + Menaquinol 8 | cytosol | 2.1.1.163 | - | -